A KEGG organism pathway
Organism: Streptomyces sp. fd1-xmd (Prokaryotes > Bacteria > Actinomycetota > Streptomyces)
Projected from a reference pathway through KEGG orthologs, so not all of it need apply to this organism.
Only part of this genome's gene assignments is listed here.

Reactions:
- L-Glutamine => Ammonia + L-Glutamate. L-Glutamine + H2O <=> L-Glutamate + Ammonia (R00256, EC 6.3.5.5). Catalysed by carbamoyl-phosphate synthase large subunit: carB (B1K54_07765).
- L-Glutamine => Carbamoyl phosphate. 2 ATP + L-Glutamine + HCO3- + H2O <=> 2 ADP + Orthophosphate + L-Glutamate + Carbamoyl phosphate (R00575, EC 6.3.5.5). Catalysed by carbamoyl-phosphate synthase large subunit: carB.
- L-Alanine <=> Pyruvate. L-Alanine + 2-Oxoglutarate <=> Pyruvate + L-Glutamate (R00258, EC 2.6.1.2). Catalysed by alanine-synthesizing transaminase: B1K54_23065.

The pathway described above: Alanine, aspartate and glutamate metabolism - Streptomyces sp. fd1-xmd
KEGG pathway stfd00250
Class: Metabolism > Amino acid metabolism
